One subsystem of 2014_09_11_model (marichards/methanococcus), a genome-scale metabolic model of an organism or community that the file does not name: 17 reactions and 14 genes.
The model file names no subsystems; reactions are grouped by the subsystem or pathway that their identifiers have in BiGG, VMH, KEGG or MetaCyc, so a group may be only a fragment of its pathway.

1. O-Acetyl-L-homoserine acetate-lyase (adding methanethiol), EC 2.5.1.49, 4.2.99.10
   O-Acetyl-L-homoserine + H2S → H + Homocysteine + Acetate  (cytosol)
   Genes: mmp0012

2. 5-Methyltetrahydropteroyltri-L-glutamate:L-homocysteine, EC 2.1.1.14
   Homocysteine + 5-Methyltetrahydropteroyltri-L-glutamate ⇌ L-Methionine + Tetrahydropteroyltri-L-glutamate  (cytosol)
   Genes: mmp0401

3. ATP:L-methione S-adenosyltransferase, EC 2.5.1.6
   L-Methionine + H2O + ATP → Phosphate + PPi + S-Adenosyl-L-methionine  (cytosol)
   Genes: mmp1640

4. S-Adenosyl-L-methionine carboxy-lyase, EC 4.1.1.50
   H + S-Adenosyl-L-methionine → CO2 + S-Adenosylmethioninamine  (cytosol)
   Genes: mmp1583

5. S-Adenosylmethioninamine:putrescine 3-aminopropyltransferase, EC 2.5.1.16
   Putrescine + S-Adenosylmethioninamine → H + 5-Methylthioadenosine + Spermidine  (cytosol)
   Genes: mmp1584

6. 5'-Methylthioadenosine:orthophosphate, EC 2.4.2.28
   H + Phosphate + 5-Methylthioadenosine ⇌ Adenine + methylthioribose-1-phosphate  (cytosol)
   Genes: mmp0185

7. 5-Methylthio-5-deoxy-D-ribose-1-phosphate ketol-isomerase, EC 5.3.1.23
   methylthioribose-1-phosphate ⇌ methylthioribulose-1-phosphate  (cytosol)
   Genes: mmp1618

8. S-Methyl-5-thio-D-ribulose-1-phosphate hydro-lyase, EC 4.2.1.109
   methylthioribulose-1-phosphate → H2O + 2_3-diketo5-methylthio-1-phosphopentane  (cytosol)
   Genes: mmp1187

9. S-Adenosylmethioninamine:putrescine 3-aminopropyltransferase, EC 2.5.1.16, 2.5.1.22
   H + 5-Methylthioadenosine + Spermine → Spermidine + S-Adenosylmethioninamine  (cytosol)

10. L-methionine:oxidized-thioredoxin S-oxidoreductase, EC 1.8.4.13, 1.8.4.14
   Oxidized thioredoxin + L-Methionine + H2O ⇌ Reduced thioredoxin + L-Methionine_S-oxide  (cytosol)
   Genes: mmp0848

11. O-Acetyl-L-homoserine acetate-lyase (adding methanethiol)
   O-Acetyl-L-homoserine + H2S2O3 + Reduced thioredoxin → Oxidized thioredoxin + Homocysteine + Sulfite + Acetate  (cytosol)
   Genes: mmp0012

12. S-Adenosyl-L-homocysteine hydrolase, EC 3.3.1.1
   H2O + S-Adenosyl-homocysteine ⇌ Homocysteine + Adenosine  (cytosol)
   Genes: mmp0920

13. 5-Methyltetrahydrofolate:L-homocysteine S-methyltransferase, EC 2.1.1.13
   Homocysteine + 5-Methyltetrahydrofolate → L-Methionine + Tetrahydrofolate  (cytosol)
   Genes: mmp1151 and mmp0829

14. Succinyl-CoA:L-homoserine O-succinyltransferase, EC 2.3.1.46
   L-Homoserine + Succinyl-CoA → CoA + O-Succinyl-L-homoserine  (cytosol)

15. O-Succinyl-L-homoserine succinate-lyase (adding cysteine), EC 2.5.1.-, 2.5.1.48
   H2S + O-Succinyl-L-homoserine → H + Homocysteine + Succinate  (cytosol)
   Genes: mmp0012

16. 2-keto-4-methylthiobutyrate transamination, EC 2.6.1.5, 2.6.1.57
   L-Glutamate + 4-methylthio_2-oxobutyrate → L-Methionine + 2-Oxoglutarate  (cytosol)
   Genes: mmp1527

17. (R)-2-hydroxyacid:NAD+ oxidoreductase, EC 1.1.1.272, 1.1.1.337
   NAD + (2R)-3-sulfolactate ⇌ H + NADH + 3-sulfopyruvate  (cytosol)
   Genes: mmp1133

Subsystem: Cysteine and methionine metabolism